One subsystem of The Consensus Genome-Scale Metabolic Model of Yeast (hongzhonglu/digital_cell_course), a genome-scale metabolic model of Saccharomyces cerevisiae S288C: 6 reactions and 2 genes.

- CO2 + H2O <-> bicarbonate + H+ in the mitochondrion. bicarbonate formation, no gene assigned. KEGG R00132; MetaNetX MNXR100482.
- CO2 + H2O <-> bicarbonate + H+ in the nucleus. bicarbonate formation, no gene assigned. KEGG R00132; MetaNetX MNXR100482.
- CO2 + H2O <-> bicarbonate + H+ in the cytoplasm. bicarbonate formation, encoded by NCE103. KEGG R00132; MetaNetX MNXR100482.
- CO2 + H2O <-> bicarbonate + H+ in the extracellular. bicarbonate formation, no gene assigned. KEGG R00132; MetaNetX MNXR100482.
- NADH + 2 oxygen + 2 nitric oxide -> H+ + NAD + 2 nitrate in the cytoplasm. nitric oxide, NADH2:oxygen oxidoreductase (EC 1.14.12.17), encoded by YHB1. KEGG R05724; MetaNetX MNXR101996. added after new annotation (PR #142) | MetaNetX ID curated (PR #220) | KEGG ID curated (PR #220)
- NADPH + 2 oxygen + 2 nitric oxide -> H+ + NADP(+) + 2 nitrate in the cytoplasm. nitric oxide, NADPH2:oxygen oxidoreductase (EC 1.14.12.17), encoded by YHB1. KEGG R05725; MetaNetX MNXR101997. added after new annotation (PR #142)

Genes: NCE103, YHB1

Subsystem: Nitrogen metabolism